One subsystem of Model Exported from COBRA Toolbox (emilpaulitz/PCM), a genome-scale metabolic model of an organism or community that the file does not name: 27 reactions and 11 genes.

reaction | equation | compartment | EC | gene rule | PMID
phytyl-diphosphate:homogentisate phytyltransferase (decarboxylating) | Homogentisate + [PR010401] Phytyl_diphosphate + 5.83112 prot_Q8VWJ1 => Diphosphate, Pyrophosphate + 2-Methyl-6-phytylquinol + CO2, carbon dioxide | chloroplast | 2.5.1.115 | At2g18950 | -
S-adenosyl-L-methionine:2-methyl-6-phytyl-1,4-benzoquinol C3-methyltransferase | 2-Methyl-6-phytylquinol + S-Adenosylmethionine + 0.150496 prot_Q9LY74 => H+, proton + 2,3-Dimethyl-5-phytylquinol + Adenosylhomocysteine | chloroplast | 2.1.1.295 | At3g63410 | -
chorismate hydroxymutase | 2 H+, proton + Chorismate + 2.85024 prot_Q9M9V6 => Isochorismate | chloroplast | 5.4.4.2 | At1g18870 | -
chorismate hydroxymutase (reversible) | Isochorismate + 9.62747 prot_Q9M9V6 => 2 H+, proton + Chorismate | chloroplast | 5.4.4.2 | At1g18870 | -
chorismate hydroxymutase | 2 H+, proton + Chorismate + 2.85887 prot_Q9S7H8 => Isochorismate | chloroplast | 5.4.4.2 | At1g74710 | -
chorismate hydroxymutase (reversible) | Isochorismate + 9.65664 prot_Q9S7H8 => 2 H+, proton + Chorismate | chloroplast | 5.4.4.2 | At1g74710 | -
NADH:phylloquinone oxidoreductase | NADH + H+, proton + Phylloquinone + 0.447799 prot_standard => Phylloquinol + NAD+ | chloroplast | 1.6.5.2 | - | -
S-adenosyl-L-methionine:2-phytyl-1,4-naphthoquinol C-methyltransferase (reversible) | H+, proton + Phylloquinol + Adenosylhomocysteine + 18.3403 prot_Q3ED65 => Demethylphylloquinol + S-Adenosylmethionine | chloroplast | 2.1.1.329 | At1g23360 | -
S-adenosyl-L-methionine:2-phytyl-1,4-naphthoquinol C-methyltransferase | Demethylphylloquinol + S-Adenosylmethionine + 18.3403 prot_Q3ED65 => H+, proton + Phylloquinol + Adenosylhomocysteine | chloroplast | 2.1.1.329 | At1g23360 | -
O-succinylbenzoate:CoA ligase (AMP-forming) | Adenosine 5-triphosphate + 3 H+, proton + 2-Succinylbenzoate + CoA + 6.56457 prot_Q8VYJ1 => Adenosine 5-monophosphate + Diphosphate, Pyrophosphate + 2-Succinylbenzoyl-CoA | chloroplast | 6.2.1.26 | At1g30520 | -
4-(2-carboxyphenyl)-4-oxobutanoyl-CoA dehydratase (cyclizing) | 2-Succinylbenzoyl-CoA + 0.447799 prot_standard => H2O, water + 1,4-Dihydroxy-2-naphthoyl-CoA | chloroplast | 4.1.3.36 | - | -
S-adenosyl-L-methionine:2-methyl-6-phytyl-1,4-benzoquinol C3-methyltransferase (reversible) | H+, proton + 2,3-Dimethyl-5-phytylquinol + Adenosylhomocysteine + 0.194986 prot_Q9LY74 => 2-Methyl-6-phytylquinol + S-Adenosylmethionine | chloroplast | 2.1.1.295 | At3g63410 | -
delta-tocopherol lyase (decyclizing) | 2-Methyl-6-phytylquinol + 0.625611 prot_Q94FY7 => delta-Tocopherol | chloroplast | 5.5.1.24 | At4g32770 | -
delta-tocopherol lyase (decyclizing) (reversible) | delta-Tocopherol + 0.754851 prot_Q94FY7 => 2-Methyl-6-phytylquinol | chloroplast | 5.5.1.24 | At4g32770 | -
S-adenosyl-L-methionine:delta-tocopherol 5-O-methyltransferase | delta-Tocopherol + S-Adenosylmethionine + 352546 prot_Q9ZSK1 => H+, proton + beta-Tocopherol + Adenosylhomocysteine | chloroplast | 2.1.1.95 | At1g64970 | -
2-succinyl-5-enolpyruvyl-6-hydroxy-3-cyclohexene-1-carboxylate synthase | alpha-Ketoglutarate, 2-Oxoglutarate + 2 H+, proton + Isochorismate + 1056.57 prot_Q15KI9 => 2-Succinyl-5-enolpyruvyl-6-hydroxy-3-cyclohexene-1-carboxylate + CO2, carbon dioxide | chloroplast | 2.2.1.9 | At1g68890/At1g68900 | -
2-succinyl-6-hydroxy-2,4-cyclohexadiene-1-carboxylate synthase | 2-Succinyl-5-enolpyruvyl-6-hydroxy-3-cyclohexene-1-carboxylate + 0.316337 prot_Q15KI9 => Pyruvate + H+, proton + (1R,6R)-6-Hydroxy-2-succinylcyclohexa-2,4-diene-1-carboxylate | chloroplast | 4.2.99.20 | At1g68890/At1g68900 | -
S-adenosyl-L-methionine:6-geranylgeranyl-2-methylbenzene-1,4-diol C3-methyltransferase (reversible) | H+, proton + 6-Geranylgeranyl-2,3-dimethylbenzene-1,4-diol + Adenosylhomocysteine + 0.136487 prot_Q9LY74 => 6-Geranylgeranyl-2-methylbenzene-1,4-diol + S-Adenosylmethionine | chloroplast | 2.1.1.295 | At3g63410 | -
S-adenosyl-L-methionine:6-geranylgeranyl-2-methylbenzene-1,4-diol C3-methyltransferase | 6-Geranylgeranyl-2-methylbenzene-1,4-diol + S-Adenosylmethionine + 0.150496 prot_Q9LY74 => H+, proton + 6-Geranylgeranyl-2,3-dimethylbenzene-1,4-diol + Adenosylhomocysteine | chloroplast | 2.1.1.295 | At3g63410 | -
NADPH:demethylphylloquinone oxidoreductase | NADPH + H+, proton + 2-Phytyl-1,4-naphthoquinone + 1.78686 prot_Q8GXR9 => NADP+ + Demethylphylloquinol | chloroplast | 1.6.5.12 | At5g08740 | -
NADPH:demethylphylloquinone oxidoreductase (reversible) | NADP+ + Demethylphylloquinol + 3.08091 prot_Q8GXR9 => NADPH + H+, proton + 2-Phytyl-1,4-naphthoquinone | chloroplast | 1.6.5.12 | At5g08740 | -
S-adenosyl-L-methionine:gamma-tocopherol 5-O-methyltransferase | gamma-Tocopherol + S-Adenosylmethionine + 3525.46 prot_Q9ZSK1 => H+, proton + alpha-Tocopherol + Adenosylhomocysteine | chloroplast | 2.1.1.95 | At1g64970 | -
(1R,6R)-6-hydroxy-2-succinylcyclohexa-2,4-diene-1-carboxylate hydrolyase (2-succinylbenzoate-forming) | (1R,6R)-6-Hydroxy-2-succinylcyclohexa-2,4-diene-1-carboxylate + 0.433019 prot_Q15KI9 => H2O, water + 2-Succinylbenzoate | chloroplast | 4.2.1.113 | At1g68890/At1g68900 | -
gamma-tocopherol lyase (decyclizing) | 2,3-Dimethyl-5-phytylquinol + 0.506237 prot_Q94FY7 => gamma-Tocopherol | chloroplast | 5.5.1.24 | At4g32770 | -
gamma-tocopherol lyase (decyclizing) (reversible) | gamma-Tocopherol + 0.677927 prot_Q94FY7 => 2,3-Dimethyl-5-phytylquinol | chloroplast | 5.5.1.24 | At4g32770 | -
geranylgeranyl-diphosphate:homogentisate geranylgeranyltransferase | Geranylgeranyl_diphosphate + Homogentisate + 0.447799 prot_standard => Diphosphate, Pyrophosphate + 6-Geranylgeranyl-2-methylbenzene-1,4-diol + CO2, carbon dioxide | chloroplast | 2.5.1.116 | - | -
phytyl-diphosphate:2-carboxy-1,4-naphthoquinone phytyltransferase | [PR010401] Phytyl_diphosphate + 2-Carboxy-1,4-naphthoquinone + 0.865382 prot_Q0WUA3 => Diphosphate, Pyrophosphate + 2-Phytyl-1,4-naphthoquinone + CO2, carbon dioxide | chloroplast | 2.5.1.130 | At1g60600 | -

Subsystem: Ubiquinone and other terpenoid-quinone biosynthesis